SAG_AB141P03_SEED_model (celawson87/reverseEcology): Alanine, aspartate and glutamate metabolism
Organism: an organism or community that the file does not name
4 reactions and 4 genes.
The model file names no subsystems; reactions are grouped by the subsystem or pathway that their identifiers have in BiGG, VMH, KEGG or MetaCyc, so a group may be only a fragment of its pathway.

reaction | equation | compartment | EC | gene rule | PMID
N-(L-Argininosuccinate) arginie-lyase | L-Argininosuccinate ⇌ Fumarate + L-Arginine | cytosol_0 | 4.3.2.1 | kb|g.236179.CDS.196 | -
L-Aspartic acid:oxygen oxidoreductase (deaminating) | L-Aspartate + H2O + O2 → Oxaloacetate + NH3 + H2O2 | cytosol_0 | 1.4.3.16 | kb|g.236179.CDS.549 | -
L-Aspartate:2-oxoglutarate aminotransferase | L-Aspartate + 2-Oxoglutarate ⇌ Oxaloacetate + L-Glutamate | cytosol_0 | 2.6.1.1 | kb|g.236179.CDS.625 | -
L-Alanine:NAD+ oxidoreductase (deaminating) | H2O + NAD + L-Alanine ⇌ H+ + Pyruvate + NH3 + NADH | cytosol_0 | 1.4.1.1 | kb|g.236179.CDS.566 | -